Biosynthesis of nucleotide sugars - Halanaeroarchaeum sp. HSR-CO
KEGG pathway hahs01250
Organism: Halanaeroarchaeum sp. HSR-CO (Prokaryotes > Archaea > Methanobacteriota > Halanaeroarchaeum)
Projected from a reference pathway through KEGG orthologs, so not all of it need apply to this organism.
Class: Pathway map

[dTDP-L-Rha biosynthesis, Glc-1P => dTDP-L-Rha (module M00793, complete in this genome)]
1) D-Glucose 1-phosphate => dTDP-glucose. dTTP + D-Glucose 1-phosphate <=> Diphosphate + dTDP-glucose (R02328, EC 2.7.7.24). Catalysed by glucose-1-phosphate thymidylyltransferase: gcd1 (HSRCO_1029), gcd1-4 (HSRCO_1829), rfbA (HSRCO_1848), rfbA2 (HSRCO_1855); UDP-N-acetylglucosamine diphosphorylase / glucose-1-phosphate thymidylyltransferase / UDP-N-acetylgalactosamine diphosphorylase / glucosamine-1-phosphate N-acetyltransferase / galactosamine-1-phosphate N-acetyltransferase: gcd1-2 (HSRCO_1680), gcd1-3 (HSRCO_1828).
2) dTDP-glucose => dTDP-4-oxo-6-deoxy-D-glucose. dTDP-glucose <=> dTDP-4-oxo-6-deoxy-D-glucose + H2O (R06513, EC 4.2.1.46). Catalysed by dTDP-glucose 4,6-dehydratase: wcaG6 (HSRCO_1847), rfbB (HSRCO_1857).
3) dTDP-4-oxo-6-deoxy-D-glucose <=> dTDP-4-dehydro-beta-L-rhamnose (R06514, EC 5.1.3.13). Catalysed by dTDP-4-dehydrorhamnose 3,5-epimerase: rfbC (HSRCO_1854).
4) dTDP-4-dehydro-beta-L-rhamnose => dTDP-L-rhamnose. dTDP-L-rhamnose + NADP+ <=> dTDP-4-dehydro-beta-L-rhamnose + NADPH + H+ (R02777, EC 1.1.1.133). Catalysed by dTDP-4-dehydrorhamnose reductase: rfbD (HSRCO_1856).

[UDP-GlcNAc biosynthesis, prokaryotes, Fru-6P => UDP-GlcNAc (module M00909, partly present)]
1) D-Fructose 6-phosphate => D-Glucosamine 6-phosphate. L-Glutamine + D-Fructose 6-phosphate <=> L-Glutamate + D-Glucosamine 6-phosphate (R00768, EC 2.6.1.16). Catalysed by glutamine---fructose-6-phosphate transaminase (isomerizing): glmS (HSRCO_1682), glmS2 (HSRCO_1830).
2) D-Glucosamine 6-phosphate => alpha-D-Glucosamine 1-phosphate. Reaction R02060. No gene is listed for this step.
3) alpha-D-Glucosamine 1-phosphate => N-Acetyl-alpha-D-glucosamine 1-phosphate. Acetyl-CoA + alpha-D-Glucosamine 1-phosphate <=> CoA + N-Acetyl-alpha-D-glucosamine 1-phosphate (R05332, EC 2.3.1.157). Catalysed by UDP-N-acetylglucosamine diphosphorylase / glucose-1-phosphate thymidylyltransferase / UDP-N-acetylgalactosamine diphosphorylase / glucosamine-1-phosphate N-acetyltransferase / galactosamine-1-phosphate N-acetyltransferase: gcd1-2, gcd1-3.
4) N-Acetyl-alpha-D-glucosamine 1-phosphate => UDP-N-acetyl-alpha-D-glucosamine. UTP + N-Acetyl-alpha-D-glucosamine 1-phosphate <=> Diphosphate + UDP-N-acetyl-alpha-D-glucosamine (R00416, EC 2.7.7.23). Catalysed by UDP-N-acetylglucosamine diphosphorylase / glucose-1-phosphate thymidylyltransferase / UDP-N-acetylgalactosamine diphosphorylase / glucosamine-1-phosphate N-acetyltransferase / galactosamine-1-phosphate N-acetyltransferase: gcd1-2, gcd1-3.

[GDP-D-Rha4N biosynthesis, Fru-6P => GDP-D-Rha4N (module M01006, partly present)]
1) D-Fructose 6-phosphate <=> D-Mannose 6-phosphate. Reaction R00772. No gene is listed for this step.
2) D-Mannose 6-phosphate <=> D-Mannose 1-phosphate (R01818, EC 5.4.2.8). Catalysed by phosphomannomutase / phosphoglucomutase: manB (HSRCO_0204).
3) D-Mannose 1-phosphate => GDP-mannose. GTP + D-Mannose 1-phosphate <=> Diphosphate + GDP-mannose (R00885, EC 2.7.7.13). Catalysed by mannose-1-phosphate guanylyltransferase: manC (HSRCO_0230).
4) GDP-mannose => GDP-4-dehydro-6-deoxy-D-mannose. Reaction R00888. No gene is listed for this step.
5) GDP-4-dehydro-6-deoxy-D-mannose => GDP-4-amino-4,6-dideoxy-alpha-D-mannose. GDP-4-amino-4,6-dideoxy-alpha-D-mannose + 2-Oxoglutarate <=> GDP-4-dehydro-6-deoxy-D-mannose + L-Glutamate (R10460, EC 2.6.1.102). Catalysed by perosamine synthetase: wecE2 (HSRCO_1839).

[UDP-GalNAc biosynthesis, Fru-6P => UDP-GalNAc (module M01002, partly present)]
1) D-Fructose 6-phosphate => D-Glucosamine 6-phosphate. Reaction R00768 (glmS, glmS2), as in step 1 of module M00909.
2) D-Glucosamine 6-phosphate <=> D-Galactosamine 6-phosphate. Reaction R12220. No gene is listed for this step.
3) D-Galactosamine 6-phosphate => alpha-D-Galactosamine 1-phosphate. Reaction R12221. No gene is listed for this step.
4) alpha-D-Galactosamine 1-phosphate => N-Acetyl-alpha-D-galactosamine 1-phosphate. Acetyl-CoA + alpha-D-Galactosamine 1-phosphate <=> CoA + N-Acetyl-alpha-D-galactosamine 1-phosphate (R12242, EC 2.3.1.276). Catalysed by UDP-N-acetylglucosamine diphosphorylase / glucose-1-phosphate thymidylyltransferase / UDP-N-acetylgalactosamine diphosphorylase / glucosamine-1-phosphate N-acetyltransferase / galactosamine-1-phosphate N-acetyltransferase: gcd1-2, gcd1-3.
5) N-Acetyl-alpha-D-galactosamine 1-phosphate => UDP-N-acetyl-D-galactosamine. UTP + N-Acetyl-alpha-D-galactosamine 1-phosphate <=> Diphosphate + UDP-N-acetyl-D-galactosamine (R10183, EC 2.7.7.83). Catalysed by UDP-N-acetylglucosamine diphosphorylase / glucose-1-phosphate thymidylyltransferase / UDP-N-acetylgalactosamine diphosphorylase / glucosamine-1-phosphate N-acetyltransferase / galactosamine-1-phosphate N-acetyltransferase: gcd1-2, gcd1-3.

[UDP-Xyl/L-Ara biosynthesis, UDP-Glc => UDP-Xyl => UDP-L-Ala (module M00997, partly present)]
1) UDP-glucose => UDP-glucuronate. UDP-glucose + H2O + 2 NAD+ <=> UDP-glucuronate + 2 NADH + 2 H+ (R00286, EC 1.1.1.22). Catalysed by UDPglucose 6-dehydrogenase: ugd (HSRCO_1792).
2) UDP-glucuronate => UDP-D-xylose. UDP-glucuronate <=> UDP-D-xylose + CO2 (R01384, EC 4.1.1.35). Catalysed by UDP-glucuronate decarboxylase: wcaG6.
3) UDP-D-xylose <=> UDP-L-arabinose. Reaction R01473. No gene is listed for this step.

[Further reactions]
alpha-D-Glucose 6-phosphate => D-Glucose 1-phosphate. D-Glucose 1-phosphate <=> alpha-D-Glucose 6-phosphate (R00959, EC 5.4.2.2). Catalysed by phosphomannomutase / phosphoglucomutase: manB.
UDP-N-acetyl-D-mannosamine => UDP-N-acetyl-D-mannosaminouronate. UDP-N-acetyl-D-mannosamine + 2 NAD+ + H2O <=> UDP-N-acetyl-D-mannosaminouronate + 2 NADH + 2 H+ (R03317, EC 1.1.1.336). Catalysed by UDP-N-acetyl-D-mannosaminuronic acid dehydrogenase: wecC (HSRCO_1694).
UDP-glucose <=> UDP-alpha-D-galactose (R00291, EC 5.1.3.2). Catalysed by UDP-glucose 4-epimerase: wcaG4 (HSRCO_1391), wcaG5 (HSRCO_1700), wcaG7 (HSRCO_1919).
alpha-D-Glucose 6-phosphate <=> D-Fructose 6-phosphate (R13199, EC 5.3.1.9). Catalysed by glucose-6-phosphate isomerase: pgi (HSRCO_0250).

[Modules complete in this genome]
dTDP-L-Rha biosynthesis, Glc-1P => dTDP-L-Rha (M00793)
